SRR9221997.asm1 (Gibbons-Lab/2021_microbiome_course_data): Phenylalanine, tyrosine and tryptophan biosynthesis
Organism: an organism or community that the file does not name
5 reactions and 3 genes.
The model file names no subsystems; reactions are grouped by the subsystem or pathway that their identifiers have in BiGG, VMH, KEGG or MetaCyc, so a group may be only a fragment of its pathway.

1. Anthranilate synthase 2 (ANS2), EC 4.1.3.27
   Chorismate + Ammonium → Anthranilate + H2O + H+ + Pyruvate  (cytosol)
   Genes: k141_42_46

2. Prephenate transaminase (AROAT)
   L-Glutamate + H+ + Prephenate ⇌ L-Arogenate + 2-Oxoglutarate  (cytosol)

3. ARNO
   L-Arogenate + NAD+ → CO2 + H+ + NADH + L-Tyrosine  (cytosol)
   Genes: k141_14_12

4. Quinate dehydrogenase  NADP (QUIDHy)
   NADP+ + Quinate ⇌ 3-Dehydroquinate + H+ + NADPH  (cytosol)

5. SKDH_1
   3-Dehydroshikimate + H+ + NADH → NAD+ + Shikimate  (cytosol)
   Genes: k141_177_2

Genes: k141_42_46, k141_14_12, k141_177_2